Cardiolipin Biosynthesis CL(14:0/a-17:0/18:2(9Z,11Z)/i-21:0) (SMP0277126)

Organism: Mus musculus
Category: Metabolite Pathway / Metabolic

Summary
Cardiolipin (CL) is an important component of the inner mitochondrial membrane where it constitutes about 20% of the total lipid composition. It is essential for the optimal function of numerous enzymes that are involved in mitochondrial energy metabolism (Wikipedia). Cardiolipin biosynthesis occurs mainly in the mitochondria, but there also exists an alternative synthesis route for CDP-diacylglycerol that takes place in the endoplasmic reticulum. This second route may supplement this pathway. All membrane-localized enzymes are coloured dark green in the image. First, dihydroxyacetone phosphate (or glycerone phosphate) from glycolysis is used by the cytosolic enzyme glycerol-3-phosphate dehydrogenase [NAD(+)] to synthesize sn-glycerol 3-phosphate. Second, the mitochondrial outer membrane enzyme glycerol-3-phosphate acyltransferase esterifies an acyl-group to the sn-1 position of sn-glycerol 3-phosphate to form 1-acyl-sn-glycerol 3-phosphate (lysophosphatidic acid or LPA). Third, the enzyme 1-acyl-sn-glycerol-3-phosphate acyltransferase converts LPA into phosphatidic acid (PA or 1,2-diacyl-sn-glycerol 3-phosphate) by esterifying an acyl-group to the sn-2 position of the glycerol backbone. PA is then transferred to the inner mitochondrial membrane to continue cardiolipin synthesis. Fourth, magnesium-dependent phosphatidate cytidylyltransferase catalyzes the conversion of PA into CDP-diacylglycerol. Fifth, CDP-diacylglycerol--glycerol-3-phosphate 3-phosphatidyltransferase synthesizes phosphatidylglycerophosphate (PGP). Sixth, phosphatidylglycerophosphatase and protein-tyrosine phosphatase dephosphorylates PGP to form phosphatidylglycerol (PG). Last, cardiolipin synthase catalyzes the synthesis of cardiolipin by transferring a phosphatidyl group from a second CDP-diacylglycerol to PG. It requires a divalent metal cation cofactor.

References
PMID 3027100, PMID 3755721, PMID 3015943, PMID 1721057, PMID 16682971, PMID 16141072